Reactions with no subsystem in Limosilactobacillus reuteri
Subsystem of Lreu_ra_me (Lactobacillus_reuteri_MM41A_GEM), a genome-scale metabolic model of Limosilactobacillus reuteri. It holds 220 reactions and 203 genes.

- ATP + isopentenol → ADP + dimethylallyl phosphate + H+ in the unknownCompartment1. isopentenol kinase, encoded by MBLCLPDI_01138.
- 3-O-beta-D-galactopyranosyl-D-arabinose + H2O → aldehydo-D-arabinose + beta-D-galactopyranose in the unknownCompartment1. galactoside-arabinose galactohydrolase, encoded by MBLCLPDI_00315.
- 5-methoxycarbonylmethoxyU34-tRNA + S-Adenosyl-L-methionine → S-adenosyl-L-homocysteine + H+ + a 5-(methoxycarbonylmethoxy)-2'-O-methyluridine34 in tRNA in the unknownCompartment1. tRNA (5-methoxycarbonylmethoxyuridine)-ribose methyltransferase, encoded by MBLCLPDI_00662.
- phosphate + sucrose 6F-phosphate ⇌ beta-D-fructofuranose 6-phosphate + alpha-D-glucopyranose 1-phosphate in the unknownCompartment1. sucrose 6F-phosphate phosphorylase, encoded by MBLCLPDI_01701.
- 2''-O-acetyl-ADP-ribose + H2O → acetate + ADP-D-ribose + H+ in the unknownCompartment1. 2''-O-acetyl-ADP-ribose deacetylase, encoded by MBLCLPDI_01951. PMID 21257746.
- 23S-rRNA-guanine-2069 + S-Adenosyl-L-methionine → 23S-rRNA-N7-methylguanine-2069 + S-adenosyl-L-homocysteine in the unknownCompartment1. 23S rRNA m7G2069 methyltransferase, encoded by MBLCLPDI_01012.
- isoguanine + H+ + H2O → ammonium + xanthine in the unknownCompartment1. isoguanine deaminase, encoded by MBLCLPDI_00276.
- 5,6-dihydrothymine + NAD+ ⇌ NADH + H+ + thymine in the unknownCompartment1. dihydropyrimidine dehydrogenase, encoded by MBLCLPDI_01446 or MBLCLPDI_01447.
- ITP + H2O → IMP + diphosphate + H+ in the unknownCompartment1. inosine triphosphate pyrophosphatase, encoded by MBLCLPDI_00592.
- GTP + H2O → GDP + H+ + phosphate in the unknownCompartment1. GTPase;GTP triphosphatase;GTP phosphatase;GTP phosphohydrolase;GTPase, ribosome-stimulated, encoded by MBLCLPDI_00719 or MBLCLPDI_00733 or MBLCLPDI_00793 or MBLCLPDI_00826 or MBLCLPDI_00852 or MBLCLPDI_01300 or MBLCLPDI_01784.
- ATP + sucrose ⇌ ADP + sucrose 6G-phosphate + H+ in the unknownCompartment1. sucrose kinase, encoded by MBLCLPDI_00997. PMID 21931163.
- alpha-lactose ⇌ allolactose in the unknownCompartment1. beta-galactosidase, encoded by MBLCLPDI_00315.
- D-alanine + pyridoxal 5'-phosphate ⇌ pyridoxamine 5'-phosphate + pyruvate in the unknownCompartment1. D-alanine transaminase, encoded by MBLCLPDI_00504.
- ALLO-THR → acetaldehyde + glycine in the unknownCompartment1. allothreonine acetaldehyde-lyase (glycine-forming), encoded by MBLCLPDI_00504.
- methylglyoxal + NADH + H+ → acetol + NAD+ in the unknownCompartment1. methylglyoxal reductase, encoded by MBLCLPDI_01390.
- octyl alpha-D-glucopyranoside + UDP-alpha-D-galactofuranose → octyl beta-1,6-D-galactofuranosyl-alpha-D-glucopyranoside + H+ + UDP in the unknownCompartment1. beta-1,6-galactofuranosyltransferase, encoded by MBLCLPDI_01519.
- ADP + ATP + H+ → bis(5'-adenosyl) triphosphate + diphosphate in the unknownCompartment1. Ap3A synthetase, encoded by MBLCLPDI_00289.
- 2 ATP + H+ → bis(5'-adenosyl) tetraphosphate + diphosphate in the unknownCompartment1. Ap4A synthetase, encoded by MBLCLPDI_00289.
- DNA-3-methyladenines + H2O → 3-methyladenine + DNA with removed adenine mismatch leaving an AP site in the unknownCompartment1. 3 methyl-adenine DNA glycosylase, encoded by MBLCLPDI_01434.
- FMN + H2O → phosphate + riboflavin in the unknownCompartment1. FMN phosphatase, encoded by MBLCLPDI_01058.
- acetyl-CoA + Beta-D-Galactosides → 6-Acetyl-Beta-D-Galactosides + coenzyme A in the unknownCompartment1. galactoside O-acetyltransferase, encoded by MBLCLPDI_00461.
- 4-nitrobenzaldehyde + NADPH + H+ → 4-nitrobenzyl alcohol + NADP+ in the unknownCompartment1. 4-nitrobenzaldehyde reductase, encoded by MBLCLPDI_00069 or MBLCLPDI_00534 or MBLCLPDI_01029 or MBLCLPDI_01942 or MBLCLPDI_02063 or MBLCLPDI_02098.
- Aminopeptidase-Substrates + H2O → Amino-Acids-20 + 2 H+ + C-terminal proteinogenic amino-acid residue in the unknownCompartment1. aminopeptidase, encoded by MBLCLPDI_00599 or MBLCLPDI_01320.
- ATP + 1-deoxy-D-xylulose → ADP + 1-deoxy-D-xylulose 5-phosphate + H+ in the unknownCompartment1. 1-deoxy-D-xylulose kinase, encoded by MBLCLPDI_00882.
- 3-sulfino-L-alanine + H2O → L-alanine + H+ + sulfite in the unknownCompartment1. cysteine sulfinate desulfinase, encoded by MBLCLPDI_00979.
- 2'-deoxyuridine in DNA + H2O → DNA with removed adenine mismatch leaving an AP site + uracil in the unknownCompartment1. uracil-DNA glycosylase, encoded by MBLCLPDI_00438.
- 5,6-dihydrouracil + NAD+ ⇌ NADH + H+ + uracil in the unknownCompartment1. dihydropyrimidine dehydrogenase, encoded by MBLCLPDI_01446 or MBLCLPDI_01447.
- ATP + H2O → ADP + H+ + phosphate in the unknownCompartment1. glutathione exporter, encoded by MBLCLPDI_00557 or MBLCLPDI_00558.
- H2O + XTP → diphosphate + H+ + XMP in the unknownCompartment1. xanthosine triphosphate pyrophosphatase, encoded by MBLCLPDI_00592.
- ammonium + ATP + XMP → AMP + GMP + diphosphate + 2 H+ in the unknownCompartment1. xanthosine-5'-phosphate:ammonia ligase (AMP-forming), encoded by MBLCLPDI_01772.
- GMP + NADPH + 2 H+ → ammonium + IMP + NADP+ in the unknownCompartment1. GMP reductase, encoded by MBLCLPDI_00073.
- dITP + H2O → dIMP + diphosphate + H+ in the unknownCompartment1. deoxyinosine triphosphate pyrophosphatase, encoded by MBLCLPDI_00592.
- -Gln- + S-Adenosyl-L-methionine → S-adenosyl-L-homocysteine + H+ + N(5)-methyl-L-glutamine residue in the unknownCompartment1. protein-glutamine N-methyltransferase, encoded by MBLCLPDI_00502.
- cytidine + GTP → CMP + GDP + H+ in the unknownCompartment1. cytidine kinase, encoded by MBLCLPDI_01350.
- FAD + -Thr- → AMP + Protein-flavinated-threonines in the unknownCompartment1. flavin transferase, encoded by MBLCLPDI_00098. PMID 23558683.
- A(H2) + urocanate → an oxidized electron carrier + 3-(1H-imidazol-4-yl)propanoate in the unknownCompartment1. urocanate reductase, encoded by MBLCLPDI_01688. PMID 23078170.
- AMP + GTP → ADP + GDP in the unknownCompartment1. AMP kinase (GTP), encoded by MBLCLPDI_01614. PMID 8650159.
- adenosylcobinamide + GTP → adenosyl-cobinamide phosphate + GDP + H+ in the unknownCompartment1. GTP:adenosylcobinamide phosphotransferase, encoded by MBLCLPDI_01855.
- ATP + H2O → ADP + H+ + phosphate in the unknownCompartment1. ATPase;ATP phosphatase;ATP triphosphatase, encoded by MBLCLPDI_00115.
- (S)-2-Hydroxyacid + NAD+ ⇌ 2-Oxo-carboxylates + NADH + H+ in the unknownCompartment1. L-2-hydroxycarboxylate dehydrogenase (NAD+), encoded by MBLCLPDI_00802.
- L-aspartate → D-aspartate in the unknownCompartment1. aspartate racemase, encoded by MBLCLPDI_00308.
- ATP + D-aspartate + ditrans,octacis-undecaprenyldiphospho-N-acetyl-(N-acetyl-beta-D-glucosaminyl)muramoyl-L-alanyl-gamma-D-glutamyl-L-lysyl-D-alanyl-D-alanine → ADP + ditrans,octacis-undecaprenyldiphospho-N-acetyl-(N-acetylglucosaminyl)muramoyl-L-alanyl-gamma-D-glutamyl-N-(beta-D-asparatyl)-L-lysyl-D-alanyl-D-alanine + H+ + phosphate in the unknownCompartment1. undecaprenyl-pyrophosphoryl-MurNAc-(pentapeptide)-N-acetylglucosamine:D-aspartate ligase, encoded by MBLCLPDI_02101.
- NAD+ + Primary-Alcohols ⇌ Aldehydes + NADH + H+ in the unknownCompartment1. alcohol dehydrogenase, encoded by MBLCLPDI_01648 or MBLCLPDI_01693.
- Ribonucleoside-Monophosphates + H2O → phosphate + Ribonucleosides in the unknownCompartment1. UMP phosphatase;5'-nucleotidase;ribonucleoside monophosphate phosphohydrolase;nucleoside 5'-monophosphate phosphatase;5'-ribonucleotidase;pyrimidine nucleotidase, encoded by MBLCLPDI_00614.
- L-serine → ammonium + pyruvate in the unknownCompartment1. L-serine dehydratase;L-serine ammonia-lyase;serine deaminase;L-serine deaminase, encoded by MBLCLPDI_01200.
- DNA containing an apurinic/apyrimidinic site → 3-terminal-unsaturated-sugars + 5-Phospho-terminated-DNAs + H+ in the unknownCompartment1. DNA-AP site lyase, encoded by MBLCLPDI_00213.
- 3-Hydroxy-Terminated-DNAs + 5-Phospho-terminated-DNAs + NAD+ → AMP + DNA-N + beta-nicotinamide D-ribonucleotide + H+ in the unknownCompartment1. DNA ligase, encoded by MBLCLPDI_01596.
- Protein-With-N-Terminal-Met + H2O → L-methionine + N-Terminal amino acid in the unknownCompartment1. methionine aminopeptidase, encoded by MBLCLPDI_01535.
- ⇌. melibiose:H+/Na+/Li+ symporter, encoded by MBLCLPDI_01213 or MBLCLPDI_01924.
- N-benzylformamide + H2O ⇌ benzylamine + formate in the unknownCompartment1. N-benzylformamide deformylase, encoded by MBLCLPDI_02097.
- ⇌. melibiose:H+/Na+/Li+ symporter, encoded by MBLCLPDI_01213 or MBLCLPDI_01924.
- NAD+ + S-Secondary-Alcohols ⇌ LONG-CHAIN-KETONE + NADH + H+ in the unknownCompartment1. alcohol dehydrogenase, encoded by MBLCLPDI_01693.
- L-amino acid tripeptide zwitterion + H2O → Amino-Acids-20 + DIPEPTIDES in the unknownCompartment1. tripeptide aminopeptidase, encoded by MBLCLPDI_00836.
- DNA-containing-diamino-hydro-formamidops + H2O → 2,6-diamino-4-hydroxy-5-(N-methyl)formamidopyrimidine + DNA with removed adenine mismatch leaving an AP site in the unknownCompartment1. DNA-formamidopyrimidine glycosylase, encoded by MBLCLPDI_01381.
- Alpha-D-Galactosides + H2O → alpha-D-galactopyranose + Non-Galactosylated-Galactose-Acceptors in the unknownCompartment1. alpha-galactosidase, encoded by MBLCLPDI_00997.
- ATP + D-lysine + UDP-N-acetyl-alpha-D-muramoyl-L-alanyl-D-glutamate → ADP + UDP-N-acetyl-alpha-D-muramoyl-L-alanyl-gamma-D-glutamyl-Nepsilon-D-lysine + H+ + phosphate in the unknownCompartment1. UDP-N-acetylmuramoyl-L-alanyl-D-glutamate--D-lysine ligase, encoded by MBLCLPDI_02102.
- UDP-alpha-D-galactose + di-trans,octa-cis-undecaprenyl phosphate ⇌ alpha-D-galactosyl-diphosphoundecaprenol + UMP in the unknownCompartment1. undecaprenyl-phosphate galactose phosphotransferase, encoded by MBLCLPDI_01525.
- a tRNA uridine55 → a pseudouridine55 in tRNA in the unknownCompartment1. tRNA pseudouridine55 synthase, encoded by MBLCLPDI_00786.
- 23S-rRNA-uridine1911-1915-1917 → 23S-rRNA-pseudouridine1911-1915-1917 in the unknownCompartment1. 23S rRNA pseudouridine1911/1915/1917 synthase, encoded by MBLCLPDI_00650 or MBLCLPDI_01016 or MBLCLPDI_01678 or MBLCLPDI_01985.
- 16S-rRNA-uridine516 → 16S-rRNA-pseudouridine516 in the unknownCompartment1. 16S rRNA pseudouridine516 synthase, encoded by MBLCLPDI_00845.
- adenosylcobinamide + NTP → adenosyl-cobinamide phosphate + H+ + NDP in the unknownCompartment1. purine triphosphate:adenosylcobinamide phosphotransferase;adenosylcobinamide kinase, encoded by MBLCLPDI_01855.
- S-Adenosyl-L-methionine + an adenine22 in tRNA → S-adenosyl-L-homocysteine + H+ + N1-methyladenine22 in tRNA in the unknownCompartment1. tRNA (adenine22-N1)-methyltransferase, encoded by MBLCLPDI_00834.
- Cytidine-34-tRNAs + S-Adenosyl-L-methionine → 2-O-Methylcytidine-34-tRNAs + S-adenosyl-L-homocysteine + H+ in the unknownCompartment1. tRNA (cytidine-2'-O)-ribose methyltransferase, encoded by MBLCLPDI_00662.
- N-Substituted-Aminoacyl-tRNA + H2O → N-Substituted-Amino-Acids + H+ + an uncharged tRNA in the unknownCompartment1. peptidyl-tRNA hydrolase, encoded by MBLCLPDI_00279.
- Guanine37-in-tRNA + S-Adenosyl-L-methionine → S-adenosyl-L-homocysteine + H+ + an N1-methylguanine37 in tRNA in the unknownCompartment1. tRNA (guanine37-N1)-methyltransferase;tRNA m1G37 methyltransferase, encoded by MBLCLPDI_01283.
- a tRNA uridine38-40 → a pseudouridine38-40 in tRNA in the unknownCompartment1. tRNA pseudouridine38-40 synthase, encoded by MBLCLPDI_01604.
- NADPH + H+ + a tRNA containing uridine → NADP+ + a tRNA containing 5,6-dihydrouridine in the unknownCompartment1. tRNA-dihydrouridine synthase;tRNA-dihydrouridine16 synthase, encoded by MBLCLPDI_00288. PMID 11983710.
- DNA with A-GO mismatch + S-Adenosyl-L-methionine → S-adenosyl-L-homocysteine + DNA containing N6-methyladenine + H+ in the unknownCompartment1. DNA adenine methyltransferase, encoded by MBLCLPDI_00220.
- Charged-LYS-tRNAs + L-1-PHOSPHATIDYL-GLYCEROL → 3-Phosphatidyl-1'-(3'-O-L-lysyl)glycerol + LYS-tRNAs in the unknownCompartment1. phosphatidylglycerol lysyltransferase, encoded by MBLCLPDI_01680.
- 5-carbo-me-ami-me-ur-34-tRNALeu + S-Adenosyl-L-methionine → 5-CarboxyMeAmMe-2-O-MeU34-tRNALeu + S-adenosyl-L-homocysteine + H+ in the unknownCompartment1. tRNA (5-carboxymethylaminomethyluridine)-ribose methyltransferase, encoded by MBLCLPDI_00662.
- D-aminoacyl-tRNAs + H2O → D-Amino-Acids + H+ + an uncharged tRNA in the unknownCompartment1. D-aminoacyl-tRNA deacylase, encoded by MBLCLPDI_00810.
- ⇌. diffusion of urea, encoded by MBLCLPDI_01908.
- ATP + H2O → ADP + H+ + phosphate in the unknownCompartment1. transport of phosphate, encoded by MBLCLPDI_01723 or MBLCLPDI_01724 or MBLCLPDI_01725.
- ATP + H2O → ADP + H+ + phosphate in the unknownCompartment1. Na+ ABC efflux transporter, encoded by MBLCLPDI_01397.
- ⇌. transport of glycine, encoded by MBLCLPDI_00106 or MBLCLPDI_01438.
- FORMYL-THF-GLU-N + L-methionyl-tRNA(fMet) → N-formyl-L-methionyl-tRNA(fMet) + H+ + H4PteGlun in the unknownCompartment1. 10-formyltetrahydrofolate:L-methionyl-tRNAfMet N-formyltransferase, encoded by MBLCLPDI_01304.
- L-cysteine + Unsulfurated-Sulfur-Acceptors → L-alanine + S-sulfanyl-[sulfur acceptor] in the unknownCompartment1. cysteine desulfurtrase;cysteine desulfurase;L-cysteine desulfurase, encoded by MBLCLPDI_00552 or MBLCLPDI_00979.
- ATP + 16S rRNA cytosine + L-lysine → AMP + Lysidine-tRNA-Ile2 + diphosphate + 2 H+ in the unknownCompartment1. tRNAIle-lysidine synthetase, encoded by MBLCLPDI_00284.
- H+ + H2O + [tRNAArg2]-adenosine34 → ammonium + Hypoxanthine-37-In-tRNA-Alanines in the unknownCompartment1. tRNA adenosine34 deaminase, encoded by MBLCLPDI_00354.
- ATP + H2O → ADP + H+ + phosphate in the unknownCompartment1. Zn2+ ABC transporter, encoded by MBLCLPDI_00235.
- ATP + H2O → ADP + H+ + phosphate in the unknownCompartment1. putrescine/spermidine ABC transporter, encoded by MBLCLPDI_01799 or MBLCLPDI_01800 or MBLCLPDI_01801 or MBLCLPDI_01802.
- 16S-rRNA-cytosine1407 + S-Adenosyl-L-methionine → 16S-rRNA-5-O-methylcytosine1407 + S-adenosyl-L-homocysteine + H+ in the unknownCompartment1. 16S rRNA m5C1407 methyltransferase, encoded by MBLCLPDI_00987.
- cyclic di-3',5'-adenylate + H2O → 5'-O-phosphonoadenylyl-(3'rarr5')-adenosine + H+ in the unknownCompartment1. cyclic-di-AMP phosphodiesterase, encoded by MBLCLPDI_00010.
- 5'-O-phosphonoadenylyl-(3'rarr5')-adenosine + H2O → 2 AMP + H+ in the unknownCompartment1. pApA hydrolase, encoded by MBLCLPDI_00581.
- ATP + oleate → ADP + oleoyl phosphate in the unknownCompartment1. oleate kinase, encoded by MBLCLPDI_00860 or MBLCLPDI_01020 or MBLCLPDI_01295.
- ATP + Fatty-Acids → ADP + Acyl-Phosphates in the unknownCompartment1. fatty acid kinase, encoded by MBLCLPDI_01295.
- 16S rRNA cytosine + S-Adenosyl-L-methionine → 16S-rRNA-2-O-methylcytidine1402 + S-adenosyl-L-homocysteine + H+ in the unknownCompartment1. 16S rRNA 2'-O-ribose C1402 methyltransferase, encoded by MBLCLPDI_00363.
- ⇌. lysine:H+ symporter, encoded by MBLCLPDI_01657.
- 16S-rRNA-adenine1518-adenine1519 + 4 S-Adenosyl-L-methionine → 16S-rRNA-N6-dimethyladenine1518-1519 + 4 S-adenosyl-L-homocysteine + 4 H+ in the unknownCompartment1. 16S rRNA m62A1518,m62A1519 dimethyltransferase, encoded by MBLCLPDI_00231.
- 6-decylubiquinol + hydrogen peroxide ⇌ 6-decylubiquinone + 2 H2O in the unknownCompartment1. quinol:hydrogen peroxide oxidoreductase, encoded by MBLCLPDI_00556.
- 23S-rRNA-uracil-747 + S-Adenosyl-L-methionine → 23S-rRNA-5-methyluracil747 + S-adenosyl-L-homocysteine + H+ in the unknownCompartment1. 23S rRNA m5U747 methyltransferase, encoded by MBLCLPDI_00094 or MBLCLPDI_01589.
- ATP + H2O → ADP + H+ + phosphate in the unknownCompartment1. cobinamide ABC transporter, encoded by MBLCLPDI_01119.
- ⇌. diffusion of glycerol, encoded by MBLCLPDI_01908.
- 16S rRNA cytosine + S-Adenosyl-L-methionine → 16S-rRNA-N4-methylcytidine1402 + S-adenosyl-L-homocysteine + H+ in the unknownCompartment1. 16S rRNA m4C1402 methyltransferase, encoded by MBLCLPDI_00667.
- 16S-rRNA-cytosine967 + S-Adenosyl-L-methionine → 16S-rRNA-5-O-methylcytosine967 + S-adenosyl-L-homocysteine + H+ in the unknownCompartment1. 16S rRNA m5C967 methyltransferase, encoded by MBLCLPDI_01303.
- →. sodium independent tryptophan transport;Sodium independent tryptophan transport, encoded by MBLCLPDI_01796.
- ATP + H2O → ADP + H+ + phosphate in the unknownCompartment1. lanthionine ABC transporter, encoded by MBLCLPDI_00321 or MBLCLPDI_00322 or MBLCLPDI_00323 or MBLCLPDI_00409 or MBLCLPDI_00565 or MBLCLPDI_00567 or MBLCLPDI_01670 or MBLCLPDI_01671.
- 16S-rRNA-guanine-527 + S-Adenosyl-L-methionine → 16S-rRNA-N7-methylguanine527 + S-adenosyl-L-homocysteine in the unknownCompartment1. 16S rRNA m7G527 methyltransferase, encoded by MBLCLPDI_00110.
- 23S-rRNA-guanine-745 + S-Adenosyl-L-methionine → 23S-rRNA-N1-methylguanine745 + S-adenosyl-L-homocysteine + H+ in the unknownCompartment1. 23S rRNA m1G745 methyltransferase, encoded by MBLCLPDI_00661.
- 16S-rRNA-cytidine1409 + S-Adenosyl-L-methionine → 16S-rRNA-2-O-methylcytidine1409 + S-adenosyl-L-homocysteine + H+ in the unknownCompartment1. 16S rRNA (cytidine1409-2'-O)-methyltransferase, encoded by MBLCLPDI_01312.
- →. transport of ammonium, encoded by MBLCLPDI_01562.
- →. deoxycholate efflux pump, encoded by MBLCLPDI_01676 or MBLCLPDI_01683.
- 23S-rRNA-guanine-2551 + S-Adenosyl-L-methionine → 2-O-methylguanosine2251 in 23S rRNA + S-adenosyl-L-homocysteine + H+ in the unknownCompartment1. 23S rRNA 2'-O-ribose G2251 methyltransferase, encoded by MBLCLPDI_00332.
- ⇌. chloride:H+ antiporter;chloride:H+ antiporter ClcA, encoded by MBLCLPDI_00205 or MBLCLPDI_00432.
- →. nitroimidazole export, encoded by MBLCLPDI_01920.
- 23S-rRNA-guanine-2445 + S-Adenosyl-L-methionine → 23S-RRNA-N2-METHYLGUANINE2445 + S-adenosyl-L-homocysteine + H+ in the unknownCompartment1. 23S rRNA m2G2445 methyltransferase, encoded by MBLCLPDI_01012.
- 23S-rRNA-cytidine-1920 + S-Adenosyl-L-methionine → 23S-rRNA-2-O-methylcytidine1920 + S-adenosyl-L-homocysteine + H+ in the unknownCompartment1. 23S rRNA (cytidine1920-2'-O)-methyltransferase, encoded by MBLCLPDI_01312.
- ⇌. diffusion of arsenite, encoded by MBLCLPDI_01908.
- →. Sodium independent tyrosine transport, encoded by MBLCLPDI_01796.
- ATP + H2O → ADP + H+ + phosphate in the unknownCompartment1. N-acetyl-DL-methionine transport, encoded by MBLCLPDI_00207 or MBLCLPDI_00208 or MBLCLPDI_00209 or MBLCLPDI_01333 or MBLCLPDI_01607 or MBLCLPDI_01743.
- ⇌. transport of adenine, encoded by MBLCLPDI_00549.
- →. D-galactarate transporter, encoded by MBLCLPDI_00970.
- →. Fe2+ transporter, encoded by MBLCLPDI_00975.
- ATP + H2O → ADP + H+ + phosphate in the unknownCompartment1. L-cysteine exporter, encoded by MBLCLPDI_00557 or MBLCLPDI_00558.
- ⇌. Fe2+:H+ symporter, encoded by MBLCLPDI_01713 or MBLCLPDI_02023.
- ⇌. L-proline:H+ symporter, encoded by MBLCLPDI_00174.
- ATP + H2O → ADP + H+ + phosphate in the unknownCompartment1. Cu-ATPase;copper-transporting ATPase;Cu transporting P-type ATPase;copper P1B-ATPase, encoded by MBLCLPDI_01578. PMID 7499355.
- ⇌. branched chain amino acid transporter BrnQ, encoded by MBLCLPDI_01837 or MBLCLPDI_01967.
- ⇌. transport of inosine, encoded by MBLCLPDI_00107.
- ⇌. transport of deoxycytidine, encoded by MBLCLPDI_00107.
- glyoxal + NADH-P-OR-NOP + H+ → glycolaldehyde + NAD(P)+ in the unknownCompartment1. glyoxal reductase, encoded by MBLCLPDI_00069 or MBLCLPDI_00534 or MBLCLPDI_01029 or MBLCLPDI_01942 or MBLCLPDI_02063 or MBLCLPDI_02098.
- ATP + H2O → ADP + H+ + phosphate in the unknownCompartment1. transport of L-glutamate, encoded by MBLCLPDI_01668.
- ⇌. transport of D-cycloserine, encoded by MBLCLPDI_00106 or MBLCLPDI_01438. PMID 4574696, 1097389.
- 2 ATP + 2 -His- + 2 CPD-20918 + Reduced-Flavoproteins → 2 B12-Methylmalonyl-CoA-Mutase + 2 RH + 2 RH + Oxidized-Flavoproteins + 2 triphosphate in the unknownCompartment1. cob(I)alamin adenosyltransferase, encoded by MBLCLPDI_01881.
- ⇌. 5-ketogluconate transporter, encoded by MBLCLPDI_00884.
- ⇌. Zn2+:H+ antiporter, encoded by MBLCLPDI_01664.
- 2 ATP + 2 cob(II)alamin + Reduced-Flavoproteins → 2 adenosylcobalamin + Oxidized-Flavoproteins + 2 triphosphate + 2 H+ in the unknownCompartment1. cobalamin adenosyltransferase, encoded by MBLCLPDI_01892 or MBLCLPDI_01893.
- ⇌. fucose:H+ symporter, encoded by MBLCLPDI_00447.
- ATP + H2O → ADP + H+ + phosphate in the unknownCompartment1. L-cystine ABC transporter, encoded by MBLCLPDI_00321 or MBLCLPDI_00322 or MBLCLPDI_00323 or MBLCLPDI_00409 or MBLCLPDI_00565 or MBLCLPDI_00567 or MBLCLPDI_01670 or MBLCLPDI_01671.
- ⇌. transport of L-aspartate;L-aspartate:H+ symporter;aspartate transport, encoded by MBLCLPDI_01927.
- ⇌. transport of adenosine, encoded by MBLCLPDI_00107.
- →. D-glycerate transporter, encoded by MBLCLPDI_00970.
- ⇌. dipeptide transport;transport of a dipeptide, encoded by MBLCLPDI_00301.
- ATP + H2O → ADP + H+ + phosphate in the unknownCompartment1. transport of L-aspartate, encoded by MBLCLPDI_01668.
- ⇌. transport of D-serine, encoded by MBLCLPDI_00106 or MBLCLPDI_01438. PMID 4574696, 1097389.
- ⇌. glycine betaine:H+ symporter, encoded by MBLCLPDI_00174.
- ⇌. diffusion of glyceraldehyde, encoded by MBLCLPDI_01908.
- ⇌. methyl-alpha-D-galactpyranoside transport, encoded by MBLCLPDI_01213 or MBLCLPDI_01924.
- ⇌. xanthine:H+ symporter XanQ;xanthine:H+ symporter XanP, encoded by MBLCLPDI_01988.
- ATP + H2O → ADP + H+ + phosphate in the unknownCompartment1. putrescine/spermidine ABC transporter;transport of putresince, encoded by MBLCLPDI_01799 or MBLCLPDI_01800 or MBLCLPDI_01801 or MBLCLPDI_01802.
- ⇌. L-glutamate:H+ symporter, encoded by MBLCLPDI_01927.
- ⇌. uracil:H+ symporter;uracil:H+ symporter UraA, encoded by MBLCLPDI_00509.
- ATP + H2O → ADP + H+ + phosphate in the unknownCompartment1. vitamin B12 ABC transporter, encoded by MBLCLPDI_01119.
- ATP + H2O → ADP + H+ + phosphate in the unknownCompartment1. Cu+ exporting P-type ATPase, encoded by MBLCLPDI_00195 or MBLCLPDI_00474.
- ⇌. L-phenylalanine:H+ symporter;phenylalanine:H+ symporter PheP, encoded by MBLCLPDI_00431 or MBLCLPDI_01047.
- ATP + H2O → ADP + H+ + phosphate in the unknownCompartment1. methionine transport, encoded by MBLCLPDI_00207 or MBLCLPDI_00208 or MBLCLPDI_00209 or MBLCLPDI_01333 or MBLCLPDI_01607 or MBLCLPDI_01743.
- ATP + H2O → ADP + H+ + phosphate in the unknownCompartment1. cefoperazone ABC exporter, encoded by MBLCLPDI_01568.
- →. transport of poly-beta-1,6-N-acetyl-D-glucosamine, encoded by MBLCLPDI_02055.
- →. Sodium independent leucine transport;sodium independent leucine plasma membrane transport, encoded by MBLCLPDI_01796.
- ⇌. urate:H+ symporter, encoded by MBLCLPDI_01988.
- ATP + H2O → ADP + H+ + phosphate in the unknownCompartment1. L-methionine S-oxide transport, encoded by MBLCLPDI_00207 or MBLCLPDI_00208 or MBLCLPDI_00209 or MBLCLPDI_01333 or MBLCLPDI_01607 or MBLCLPDI_01743.
- →. D-glucarate transporter, encoded by MBLCLPDI_00970.
- ⇌. L-arabinose exporter, encoded by MBLCLPDI_01759 or MBLCLPDI_01828 or MBLCLPDI_01950.
- →. nalidixate efflux pump, encoded by MBLCLPDI_01676 or MBLCLPDI_01683.
- ATP + H2O → ADP + H+ + phosphate in the unknownCompartment1. D-cystine ABC transporter, encoded by MBLCLPDI_00321 or MBLCLPDI_00322 or MBLCLPDI_00323 or MBLCLPDI_00409 or MBLCLPDI_00565 or MBLCLPDI_00567 or MBLCLPDI_01670 or MBLCLPDI_01671.
- L-proline amide + H2O ⇌ ammonium + L-proline in the unknownCompartment1. L-proline amide hydrolase, encoded by MBLCLPDI_01804. PMID 15066172.
- (S)-piperidine-2-carboxamide + H+ + H2O ⇌ ammonium + L-pipecolate in the unknownCompartment1. (R,S)-piperidine-2-carboxamide, encoded by MBLCLPDI_01804. PMID 15066172.
- ⇌. L-idonate transporter, encoded by MBLCLPDI_00884.
- ATP + H2O → ADP + H+ + phosphate in the unknownCompartment1. homocystine ABC transporter, encoded by MBLCLPDI_00321 or MBLCLPDI_00322 or MBLCLPDI_00323 or MBLCLPDI_00409 or MBLCLPDI_00565 or MBLCLPDI_00567 or MBLCLPDI_01670 or MBLCLPDI_01671.
- ⇌. branched chain amino acid transporter BrnQ, encoded by MBLCLPDI_01837 or MBLCLPDI_01967.
- ⇌. transport of thymidine, encoded by MBLCLPDI_00107.
- 2 S-Adenosyl-L-methionine + uroporphyrinogen-III → 2 S-adenosyl-L-homocysteine + precorrin-2 + H+ in the unknownCompartment1. uroporphyrinogen-III C-methyltransferase, encoded by MBLCLPDI_01868.
- Co2+ + precorrin-2 → cobalt-precorrin-2 + 4 H+ in the unknownCompartment1. precorrin-2 cobaltochelatase, encoded by MBLCLPDI_01867.
- cobalt-precorrin-2 + S-Adenosyl-L-methionine → S-adenosyl-L-homocysteine + cobalt-precorrin-3 in the unknownCompartment1. cobalt-precorrin-2 (C20)-methyltransferase, encoded by MBLCLPDI_01866.
- ATP + H2O → ADP + H+ + phosphate in the unknownCompartment1. djenkolate ABC transporter, encoded by MBLCLPDI_00321 or MBLCLPDI_00322 or MBLCLPDI_00323 or MBLCLPDI_00409 or MBLCLPDI_00565 or MBLCLPDI_00567 or MBLCLPDI_01670 or MBLCLPDI_01671.
- ⇌. citrate:succinate antiporter, encoded by MBLCLPDI_01687.
- ⇌. melibionate:H+ symporter, encoded by MBLCLPDI_01213 or MBLCLPDI_01924.
- Menaquinones + NADH + H+ → MQH2 + NAD+ in the unknownCompartment1. NADH:menaquinone oxidoreductase, encoded by MBLCLPDI_00559.
- ⇌. transport of deoxyinosine, encoded by MBLCLPDI_00107.
- ⇌. transport of cytidine, encoded by MBLCLPDI_00107.
- →. fructoselysine transporter, encoded by MBLCLPDI_00214 or MBLCLPDI_00416.
- ⇌. transport of beta-alanine, encoded by MBLCLPDI_00106 or MBLCLPDI_01438. PMID 4574696, 1097389.
- →. oxalate:formate antiporter, encoded by MBLCLPDI_01762.
- ⇌. diffusion of glycine, encoded by MBLCLPDI_01908.
- ⇌. methyl-alpha-D-galactpyranoside transport, encoded by MBLCLPDI_01213 or MBLCLPDI_01924.
- DNA-With-GO + H2O → 7,8-dihydro-8-oxoguanine + DNA with removed adenine mismatch leaving an AP site in the unknownCompartment1. 7,8-dihydro-8-oxoguanine DNA glycosylase, encoded by MBLCLPDI_01381.
- ⇌. transport of a tripeptide, encoded by MBLCLPDI_00301.
- hydrogen peroxide + UQH2 → UQ + 2 H2O in the unknownCompartment1. ubiquinol:hydrogen peroxide oxidoreductase, encoded by MBLCLPDI_00556.
- ⇌. transport of D-alanine, encoded by MBLCLPDI_00106 or MBLCLPDI_01438.
- ⇌. transport of D-galactose, encoded by MBLCLPDI_00529.
- ATP + H2O → ADP + H+ + phosphate in the unknownCompartment1. calmodulin-stimulated calcium-ATPase;plastid envelope ATPase;calcium-transporting ATPase;plasma membrane calcium-transporting ATPase;plasma membrane Ca2+-ATPase, encoded by MBLCLPDI_01805.
- ⇌. high-affinity gluconate transporter;D-gluconate transporter;D-gluconate transprter, encoded by MBLCLPDI_00884.
- ⇌. melibiose:H+ symporter;melibiose:H+/Na+/Li+ symporter, encoded by MBLCLPDI_01213 or MBLCLPDI_01924.
- →. lysyl-phosphatidylglycerol flippase, encoded by MBLCLPDI_01680.
- ⇌. arginine:agmatine antiport, encoded by MBLCLPDI_00497 or MBLCLPDI_01533 or MBLCLPDI_01993.
- ⇌. Sodium independent arginine transport;L-arginine exporter;sodium independent arginine plasma membrane transport, encoded by MBLCLPDI_01796.
- →. CCCP efflux pump, encoded by MBLCLPDI_01676 or MBLCLPDI_01683.
- ATP + H2O → ADP + H+ + phosphate in the unknownCompartment1. diaminopimelate ABC transporter, encoded by MBLCLPDI_00321 or MBLCLPDI_00322 or MBLCLPDI_00323 or MBLCLPDI_00409 or MBLCLPDI_00565 or MBLCLPDI_00567 or MBLCLPDI_01670 or MBLCLPDI_01671.
- ⇌. branched chain amino acid transporter BrnQ, encoded by MBLCLPDI_01837 or MBLCLPDI_01967.
- →. Sodium independent phenylalanine transport, encoded by MBLCLPDI_01796.
- 1,2-Diacyl-3-O-(alpha-D-glucopyranosyl)-sn-glycerol + UDP-alpha-D-galactose → 1,2-diacyl-3-O-(alpha-D-galactosyl)-(1->2)-(alpha-D-glucosyl)-sn-glycerol + H+ + UDP in the unknownCompartment1. alpha-galactosylglucosyldiacylglycerol synthase, encoded by MBLCLPDI_01473.
- Reduced-flavodoxins + Ribonuc-tri-P-reductases-inactive + S-Adenosyl-L-methionine → 5'-deoxyadenosine + FMNH + L-methionine + H+ + Ribonuc-tri-P-reductases-active in the unknownCompartment1. ribonucleoside triphosphate reductase activase, encoded by MBLCLPDI_01453.
- 5'-deoxyadenosine + H2O → adenine + 5-deoxy-D-ribose in the unknownCompartment1. 5'-deoxyadenosine nucleosidase, encoded by MBLCLPDI_00684.
- ATP + H2O → ADP + H+ + phosphate in the unknownCompartment1. methionine transport, encoded by MBLCLPDI_00207 or MBLCLPDI_00208 or MBLCLPDI_00209 or MBLCLPDI_01333 or MBLCLPDI_01607 or MBLCLPDI_01743.
- ⇌. Mn2+:H+ symporter, encoded by MBLCLPDI_01713 or MBLCLPDI_02023.
- ⇌. transport of deoxyuridine, encoded by MBLCLPDI_00107.
- ⇌. transport of deoxyadenosine, encoded by MBLCLPDI_00107.
- →. S-methyl-L-methionine transporter, encoded by MBLCLPDI_01169.
- →. psicoselysine transporter, encoded by MBLCLPDI_00214 or MBLCLPDI_00416.
- ATP + H2O → ADP + H+ + phosphate in the unknownCompartment1. transport of L-glutamine, encoded by MBLCLPDI_00104 or MBLCLPDI_00105 or MBLCLPDI_00566 or MBLCLPDI_00814 or MBLCLPDI_00815 or MBLCLPDI_01120 or MBLCLPDI_01606 or MBLCLPDI_01669.
- ⇌. transport of L-alanine, encoded by MBLCLPDI_00106 or MBLCLPDI_01438. PMID 15221223.
- ⇌. fosfomycin:H+ antiporter, encoded by MBLCLPDI_01206.
- ATP + H2O → ADP + H+ + phosphate in the unknownCompartment1. glycine betaine ABC transporter, encoded by MBLCLPDI_00202.
- Hpr-pi-phospho-L-histidines + D-sorbitol → D-sorbitol 6-phosphate + -His- in the unknownCompartment1. transport and phosphorylation of D-sorbitol;transport of D-sorbitol, encoded by MBLCLPDI_01827.
- Alkyl-Hydro-Peroxides + NADH + H+ → Alcohols + NAD+ + H2O in the unknownCompartment1. alkyl hydroperoxide reductase, encoded by MBLCLPDI_01199.
- ATP + H2O → ADP + H+ + phosphate in the unknownCompartment1. Cd/Zn transporting ATPase;cadmium/zinc-transporting ATPase, encoded by MBLCLPDI_01579.
- lactulose + H2O → D-Fructose + beta-D-galactopyranose in the unknownCompartment1. lactulose galactohydrolase, encoded by MBLCLPDI_00315.
- GTP + uridine → GDP + H+ + UMP in the unknownCompartment1. uridine kinase, encoded by MBLCLPDI_01350.
- 2 Cu2+ + NADH → 2 Cu+ + NAD+ + H+ in the unknownCompartment1. NADH cupric reductase, encoded by MBLCLPDI_00559.
- ⇌. transport of uridine, encoded by MBLCLPDI_00107.
- ATP + H2O → ADP + H+ + phosphate in the unknownCompartment1. transport of lipopolysaccharide, encoded by MBLCLPDI_01862.
- phosphate + Purine-Ribonucleosides ⇌ Purine-Bases + alpha-D-ribose-1-phosphate in the unknownCompartment1. purine nucleoside phosphorylase;purine-nucleoside:phosphate ribosyltransferase, encoded by MBLCLPDI_00120.
- Peptidylproline (omega=180) ⇌ Peptidylproline (omega=0) in the unknownCompartment1. peptidyl-prolyl cis-trans isomerase;Peptidyl-prolyl cis-trans isomerase B, encoded by MBLCLPDI_00734 or MBLCLPDI_01692.
- A(H2) + L-selenocysteine → an oxidized electron carrier + L-alanine + 2 H+ + selenide in the unknownCompartment1. selenocysteine lyase, encoded by MBLCLPDI_00979.
- ATP + Nucleoside-Diphosphates → ADP + Nucleoside-Triphosphates in the unknownCompartment1. ribonucleoside-diphosphate kinase;nucleoside diphosphate kinase, encoded by MBLCLPDI_00219.
- acetyl-CoA + Maltose → coenzyme A + 6-O-acetyl-alpha-D-glucopyranosyl-(1rarr4)-D-glucose in the unknownCompartment1. maltose O-acetyltransferase, encoded by MBLCLPDI_00533.
- (2S)-2-amino-4-[(S)-methylsulfinyl]butanoic acid residue + Red-Thioredoxin → Ox-Thioredoxin + Protein-L-methionine + H2O in the unknownCompartment1. protein-methionine-S-oxide reductase, encoded by MBLCLPDI_01332.
- Ox-Thioredoxin + Protein-L-methionine + H2O ⇌ (2S)-2-amino-4-[(R)-methylsulfinyl]butanoic acid residue + Red-Thioredoxin in the unknownCompartment1. protein-methionine-S-oxide reductase, encoded by MBLCLPDI_00204.
- L-methionine-(S)-S-oxide + Red-Thioredoxin → L-methionine + Ox-Thioredoxin + H2O in the unknownCompartment1. methionine-S-sulfoxide reductase;methionine sulfoxide reductase, encoded by MBLCLPDI_01332.
- L-methionine-(R)-S-oxide + Red-Thioredoxin → L-methionine + Ox-Thioredoxin + H2O in the unknownCompartment1. methionine sulfoxide reductase;methionine-(R)-sulfoxide reductase, encoded by MBLCLPDI_00204.